One subsystem of AGORA 1.03 Lactobacillus gasseri ATCC 33323, a genome-scale metabolic model of Lactobacillus gasseri ATCC 33323: 6 reactions and 4 genes.

- D-Fructose 1-phosphate <-> Dihydroxyacetone phosphate + D-Glyceraldehyde in the cytosol. D-Fructose 1-Phosphate D-Glyceraldehyde-3-Phosphate-Lyase (EC 4.1.2.13), encoded by 324831.17.peg.456.
- ATP + D-Mannose -> ADP + H+ + D-Mannose 6-phosphate in the cytosol. Hexokinase (D-Mannose:ATP) (EC 2.7.1.1, 2.7.1.7), no gene assigned.
- D-Mannose 6-phosphate <-> D-Fructose 6-phosphate in the cytosol. Mannose-6-Phosphate Isomerase (EC 5.3.1.8), encoded by 324831.17.peg.1256.
- D-Fructose 6-phosphate + phosphate -> Acetyl phosphate + D-Erythrose 4-phosphate + H2O in the cytosol. D-Fructose-6-phosphate D-erythrose-4-phosphate-lyase, encoded by 324831.17.peg.554.
- D-Mannose 1-phosphate <-> D-Mannose 6-phosphate in the cytosol. Phosphomannomutase (EC 5.4.2.8), encoded by 324831.17.peg.1312.
- ATP + D-Fructose -> ADP + D-Fructose 6-phosphate + H+ in the cytosol. Hexokinase (D-Fructose:ATP) (EC 2.7.1.1, 2.7.1.4), no gene assigned.

Genes: 324831.17.peg.554, 324831.17.peg.456, 324831.17.peg.1256, 324831.17.peg.1312

Subsystem: Fructose and mannose metabolism